A KEGG organism pathway
Organism: Virgibacillus natechei (Prokaryotes > Bacteria > Bacilli > Virgibacillus)
Genes are placed on KEGG's reference pathway by orthology. The organism may not use every step.
Only part of this genome's gene assignments is listed here.

Reaction sequence 1:
(1) GTP => 2,5-Diamino-6-(5-phospho-D-ribosylamino)pyrimidin-4(3H)-one. GTP + 4 H2O <=> Formate + 2,5-Diamino-6-(5-phospho-D-ribosylamino)pyrimidin-4(3H)-one + 2 Orthophosphate (R00425, EC 3.5.4.25). Catalysed by 3,4-dihydroxy 2-butanone 4-phosphate synthase / GTP cyclohydrolase II: OLD84_05360.
(2) 2,5-Diamino-6-(5-phospho-D-ribosylamino)pyrimidin-4(3H)-one => 5-Amino-6-(5'-phosphoribosylamino)uracil. 2,5-Diamino-6-(5-phospho-D-ribosylamino)pyrimidin-4(3H)-one + H2O <=> 5-Amino-6-(5'-phosphoribosylamino)uracil + Ammonia (R03459, EC 3.5.4.26). Catalysed by diaminohydroxyphosphoribosylaminopyrimidine deaminase / 5-amino-6-(5-phosphoribosylamino)uracil reductase: ribD (OLD84_05350).
(3) 5-Amino-6-(5'-phosphoribosylamino)uracil => 5-Amino-6-(5'-phospho-D-ribitylamino)uracil. 5-Amino-6-(5'-phospho-D-ribitylamino)uracil + NADP+ <=> 5-Amino-6-(5'-phosphoribosylamino)uracil + NADPH + H+ (R03458, EC 1.1.1.193). Catalysed by diaminohydroxyphosphoribosylaminopyrimidine deaminase / 5-amino-6-(5-phosphoribosylamino)uracil reductase: ribD.
(4) 5-Amino-6-(5'-phospho-D-ribitylamino)uracil => 5-Amino-6-(1-D-ribitylamino)uracil. 5-Amino-6-(5'-phospho-D-ribitylamino)uracil + H2O <=> 5-Amino-6-(1-D-ribitylamino)uracil + Orthophosphate (R07280, EC 3.1.3.104). Catalysed by 5-amino-6-(5-phospho-D-ribitylamino)uracil phosphatase: OLD84_13485.
(5) New starting compound: D-Ribulose 5-phosphate => L-3,4-Dihydroxybutan-2-one 4-phosphate. D-Ribulose 5-phosphate <=> L-3,4-Dihydroxybutan-2-one 4-phosphate + Formate (R07281, EC 4.1.99.12). Catalysed by 3,4-dihydroxy 2-butanone 4-phosphate synthase / GTP cyclohydrolase II: OLD84_05360.
(6) 5-Amino-6-(1-D-ribitylamino)uracil + L-3,4-Dihydroxybutan-2-one 4-phosphate => 6,7-Dimethyl-8-(D-ribityl)lumazine. 5-Amino-6-(1-D-ribitylamino)uracil + L-3,4-Dihydroxybutan-2-one 4-phosphate <=> 6,7-Dimethyl-8-(D-ribityl)lumazine + 2 H2O + Orthophosphate (R04457, EC 2.5.1.78). Catalysed by 6,7-dimethyl-8-ribityllumazine synthase: ribE (OLD84_05365).
(7) 6,7-Dimethyl-8-(D-ribityl)lumazine => Riboflavin. 2 6,7-Dimethyl-8-(D-ribityl)lumazine <=> Riboflavin + 5-Amino-6-(1-D-ribitylamino)uracil (R00066, EC 2.5.1.9). Catalysed by riboflavin synthase: ribE (OLD84_05355).
(8) Riboflavin => FMN. ATP + Riboflavin <=> ADP + FMN (R00549, EC 2.7.1.26). Catalysed by riboflavin kinase / FMN adenylyltransferase: OLD84_09245.
(9) FMN => FAD. ATP + FMN <=> Diphosphate + FAD (R00161, EC 2.7.7.2). Catalysed by riboflavin kinase / FMN adenylyltransferase: OLD84_09245.

Reaction sequence 2:
(1) Chorismate <=> Isochorismate (R01717, EC 5.4.4.2). Catalysed by menaquinone-specific isochorismate synthase: OLD84_12410.
(2) Isochorismate => 2-Succinyl-5-enolpyruvyl-6-hydroxy-3-cyclohexene-1-carboxylate. Isochorismate + 2-Oxoglutarate <=> 2-Succinyl-5-enolpyruvyl-6-hydroxy-3-cyclohexene-1-carboxylate + CO2 (R08165, EC 2.2.1.9). Catalysed by 2-succinyl-5-enolpyruvyl-6-hydroxy-3-cyclohexene-1-carboxylate synthase: menD (OLD84_12405).
(3) 2-Succinyl-5-enolpyruvyl-6-hydroxy-3-cyclohexene-1-carboxylate => (1R,6R)-6-Hydroxy-2-succinylcyclohexa-2,4-diene-1-carboxylate. 2-Succinyl-5-enolpyruvyl-6-hydroxy-3-cyclohexene-1-carboxylate <=> (1R,6R)-6-Hydroxy-2-succinylcyclohexa-2,4-diene-1-carboxylate + Pyruvate (R08166, EC 4.2.99.20). Catalysed by 2-succinyl-6-hydroxy-2,4-cyclohexadiene-1-carboxylate synthase: menH (OLD84_12400).
(4) (1R,6R)-6-Hydroxy-2-succinylcyclohexa-2,4-diene-1-carboxylate => 2-Succinylbenzoate. 2-Succinylbenzoate + H2O <=> (1R,6R)-6-Hydroxy-2-succinylcyclohexa-2,4-diene-1-carboxylate (R04031, EC 4.2.1.113). Catalysed by o-succinylbenzoate synthase: menC (OLD84_15100), menC (OLD84_15580).
(5) 2-Succinylbenzoate => 2-Succinylbenzoyl-CoA. ATP + 2-Succinylbenzoate + CoA <=> AMP + Diphosphate + 2-Succinylbenzoyl-CoA (R04030, EC 6.2.1.26). Catalysed by o-succinylbenzoate---CoA ligase: OLD84_12390.
(6) 2-Succinylbenzoyl-CoA => 1,4-Dihydroxy-2-naphthoyl-CoA. 2-Succinylbenzoyl-CoA <=> 1,4-Dihydroxy-2-naphthoyl-CoA + H2O (R07263, EC 4.1.3.36). Catalysed by naphthoate synthase: menB (OLD84_12395).
(7) 1,4-Dihydroxy-2-naphthoyl-CoA => 1,4-Dihydroxy-2-naphthoate. 1,4-Dihydroxy-2-naphthoyl-CoA + H2O <=> 1,4-Dihydroxy-2-naphthoate + CoA (R07262, EC 3.1.2.28). Catalysed by 1,4-dihydroxy-2-naphthoyl-CoA hydrolase: OLD84_12420.
(8) 1,4-Dihydroxy-2-naphthoate + all-trans-Polyprenyl diphosphate => Demethylmenaquinol. all-trans-Polyprenyl diphosphate + 1,4-Dihydroxy-2-naphthoate <=> Demethylmenaquinol + Diphosphate + CO2 (R10757, EC 2.5.1.74). Catalysed by 1,4-dihydroxy-2-naphthoate polyprenyltransferase: OLD84_12415.
(9) Demethylmenaquinol => Menaquinol. Demethylmenaquinol + S-Adenosyl-L-methionine <=> Menaquinol + S-Adenosyl-L-homocysteine (R09736, EC 2.1.1.163). Catalysed by demethylmenaquinone methyltransferase / 2-methoxy-6-polyprenyl-1,4-benzoquinol methylase: menG (OLD84_10205).

Reaction sequence 3:
(1) Pantothenate => D-4'-Phosphopantothenate. ATP + Pantothenate <=> ADP + D-4'-Phosphopantothenate (R03018, EC 2.7.1.33). Catalysed by type II pantothenate kinase: coaW (OLD84_14805).
(2) D-4'-Phosphopantothenate => (R)-4'-Phosphopantothenoyl-L-cysteine. CTP + D-4'-Phosphopantothenate + L-Cysteine <=> CMP + Diphosphate + (R)-4'-Phosphopantothenoyl-L-cysteine (R04231, EC 6.3.2.5). Catalysed by phosphopantothenoylcysteine decarboxylase / phosphopantothenate---cysteine ligase: coaBC (OLD84_08775).
(3) (R)-4'-Phosphopantothenoyl-L-cysteine => Pantetheine 4'-phosphate. (R)-4'-Phosphopantothenoyl-L-cysteine <=> Pantetheine 4'-phosphate + CO2 (R03269, EC 4.1.1.36). Catalysed by phosphopantothenoylcysteine decarboxylase / phosphopantothenate---cysteine ligase: coaBC.
(4) Pantetheine 4'-phosphate => Dephospho-CoA. ATP + Pantetheine 4'-phosphate <=> Diphosphate + Dephospho-CoA (R03035, EC 2.7.7.3). Catalysed by pantetheine-phosphate adenylyltransferase: coaD (OLD84_08485).
(5) Dephospho-CoA => CoA. ATP + Dephospho-CoA <=> ADP + CoA (R00130, EC 2.7.1.24). Catalysed by dephospho-CoA kinase: coaE (OLD84_11920).

Reaction sequence 4 (genes listed for only part of it):
(1) IMP => N6-(1,2-Dicarboxyethyl)-AMP. Reaction R01135.
(2) N6-(1,2-Dicarboxyethyl)-AMP => AMP. N6-(1,2-Dicarboxyethyl)-AMP <=> Fumarate + AMP (R01083, EC 4.3.2.2). Catalysed by adenylosuccinate lyase: purB (OLD84_05110).
(3) AMP => ADP. Reaction R00127 or R00333.
(4) ADP => ATP. ATP + NDP <=> ADP + Nucleoside triphosphate (R00331, EC 2.7.4.6). Catalysed by nucleoside-diphosphate kinase: ndk (OLD84_10195).

Reaction sequence 5 (genes listed for only part of it):
(1) L-Glutamate => L-Glutamyl-tRNA(Glu). tRNA(Glu) + L-Glutamate + ATP <=> L-Glutamyl-tRNA(Glu) + Diphosphate + AMP (R05578, EC 6.1.1.24). Catalysed by nondiscriminating glutamyl-tRNA synthetase: gltX (OLD84_01270).
(2) L-Glutamyl-tRNA(Glu) => (S)-4-Amino-5-oxopentanoate. L-Glutamyl-tRNA(Glu) + NADPH + H+ <=> (S)-4-Amino-5-oxopentanoate + tRNA(Glu) + NADP+ (R04109, EC 1.2.1.70). Catalysed by glutamyl-tRNA reductase: hemA (OLD84_11655).
(3) (S)-4-Amino-5-oxopentanoate => 5-Aminolevulinate. 5-Aminolevulinate <=> (S)-4-Amino-5-oxopentanoate (R02272, EC 5.4.3.8). Catalysed by glutamate-1-semialdehyde 2,1-aminomutase: OLD84_05665.
(4) 5-Aminolevulinate => Porphobilinogen. 2 5-Aminolevulinate <=> Porphobilinogen + 2 H2O (R00036, EC 4.2.1.24). Catalysed by porphobilinogen synthase: hemB (OLD84_11640).
(5) Porphobilinogen => Hydroxymethylbilane. 4 Porphobilinogen + H2O <=> Hydroxymethylbilane + 4 Ammonia (R00084, EC 2.5.1.61). Catalysed by hydroxymethylbilane synthase: hemC (OLD84_11650).
(6) Hydroxymethylbilane => Uroporphyrinogen III. Reaction R03165.
(7) Uroporphyrinogen III => Coproporphyrinogen III. Uroporphyrinogen III <=> Coproporphyrinogen III + 4 CO2 (R03197, EC 4.1.1.37). Catalysed by uroporphyrinogen decarboxylase: hemE (OLD84_07115).
(8) Coproporphyrinogen III => Protoporphyrinogen IX. Reaction R03220 or R06895.
(9) Protoporphyrinogen IX => Protoporphyrin. Protoporphyrinogen IX + 3 Oxygen <=> Protoporphyrin + 3 Hydrogen peroxide (R03222, EC 1.3.3.4). Catalysed by protoporphyrinogen/coproporphyrinogen III oxidase: hemY (OLD84_07125).
(10) Protoporphyrin => Heme. Protoporphyrin + Fe2+ <=> Heme + 2 H+ (R00310, EC 4.98.1.1). Catalysed by protoporphyrin/coproporphyrin ferrochelatase: hemH (OLD84_07120).

Reaction sequence 6 (genes listed for only part of it):
(1) Malonyl-[acyl-carrier protein] => Malonyl-[acp] methyl ester. Reaction R09543.
(2) Malonyl-[acp] methyl ester => 3-Ketoglutaryl-[acp] methyl ester. Malonyl-[acp] methyl ester + Malonyl-[acyl-carrier protein] <=> 3-Ketoglutaryl-[acp] methyl ester + CO2 + Acyl-carrier protein (R10115, EC 2.3.1.179). Catalysed by 3-oxoacyl-[acyl-carrier-protein] synthase II: fabF (OLD84_07315).
(3) 3-Ketoglutaryl-[acp] methyl ester => 3-Hydroxyglutaryl-[acp] methyl ester. 3-Ketoglutaryl-[acp] methyl ester + NADPH + H+ <=> 3-Hydroxyglutaryl-[acp] methyl ester + NADP+ (R10116, EC 1.1.1.100). Catalysed by 3-oxoacyl-[acyl-carrier protein] reductase: fabG (OLD84_14325).
(4) 3-Hydroxyglutaryl-[acp] methyl ester => Enoylglutaryl-[acp] methyl ester. 3-Hydroxyglutaryl-[acp] methyl ester <=> Enoylglutaryl-[acp] methyl ester + H2O (R10117, EC 4.2.1.59). Catalysed by 3-hydroxyacyl-[acyl-carrier-protein] dehydratase: fabZ (OLD84_16970).
(5) Enoylglutaryl-[acp] methyl ester => Glutaryl-[acp] methyl ester. Enoylglutaryl-[acp] methyl ester + NADPH + H+ <=> Glutaryl-[acp] methyl ester + NADP+ (R10118, EC 1.3.1.10). Catalysed by enoyl-[acyl-carrier protein] reductase I: fabI (OLD84_01900).
(6) Glutaryl-[acp] methyl ester => 3-Ketopimeloyl-[acp] methyl ester. Glutaryl-[acp] methyl ester + Malonyl-[acyl-carrier protein] <=> 3-Ketopimeloyl-[acp] methyl ester + CO2 + Acyl-carrier protein (R10119, EC 2.3.1.179). Catalysed by 3-oxoacyl-[acyl-carrier-protein] synthase II: fabF.
(7) 3-Ketopimeloyl-[acp] methyl ester => 3-Hydroxypimeloyl-[acp] methyl ester. 3-Ketopimeloyl-[acp] methyl ester + NADPH + H+ <=> 3-Hydroxypimeloyl-[acp] methyl ester + NADP+ (R10120, EC 1.1.1.100). Catalysed by 3-oxoacyl-[acyl-carrier protein] reductase: fabG.
(8) 3-Hydroxypimeloyl-[acp] methyl ester => Enoylpimeloyl-[acp] methyl ester. 3-Hydroxypimeloyl-[acp] methyl ester <=> Enoylpimeloyl-[acp] methyl ester + H2O (R10121, EC 4.2.1.59). Catalysed by 3-hydroxyacyl-[acyl-carrier-protein] dehydratase: fabZ.
(9) Enoylpimeloyl-[acp] methyl ester => Pimeloyl-[acyl-carrier protein] methyl ester. Enoylpimeloyl-[acp] methyl ester + NADPH + H+ <=> Pimeloyl-[acyl-carrier protein] methyl ester + NADP+ (R10122, EC 1.3.1.10). Catalysed by enoyl-[acyl-carrier protein] reductase I: fabI.
(10) Pimeloyl-[acyl-carrier protein] methyl ester => Pimeloyl-[acyl-carrier protein]. Reaction R09725.

Reaction sequence 7 (genes listed for only part of it):
(1) L-Glutamyl-tRNA(Glu) => (S)-4-Amino-5-oxopentanoate. Reaction R04109 (hemA), as in step 2 of reaction sequence 5.
(2) (S)-4-Amino-5-oxopentanoate => 5-Aminolevulinate. Reaction R02272 (OLD84_05665), as in step 3 of reaction sequence 5.
(3) 5-Aminolevulinate => Porphobilinogen. Reaction R00036 (hemB), as in step 4 of reaction sequence 5.
(4) Porphobilinogen => Hydroxymethylbilane. Reaction R00084 (hemC), as in step 5 of reaction sequence 5.
(5) Hydroxymethylbilane => Uroporphyrinogen III. Reaction R03165.
(6) Uroporphyrinogen III => Coproporphyrinogen III. Reaction R03197 (hemE), as in step 7 of reaction sequence 5.
(7) Coproporphyrinogen III => Coproporphyrin III. Coproporphyrinogen III + 3 Oxygen <=> Coproporphyrin III + 3 Hydrogen peroxide (R04178, EC 1.3.3.15). Catalysed by protoporphyrinogen/coproporphyrinogen III oxidase: hemY.
(8) Coproporphyrin III => Fe-coproporphyrin III. Fe-coproporphyrin III + 2 H+ <=> Coproporphyrin III + Fe2+ (R11329, EC 4.99.1.9). Catalysed by protoporphyrin/coproporphyrin ferrochelatase: hemH.
(9) Fe-coproporphyrin III => Heme. Reaction R11522.

Reaction sequence 8 (genes listed for only part of it):
(1) L-Tryptophan => L-Formylkynurenine. L-Tryptophan + Oxygen <=> L-Formylkynurenine (R00678, EC 1.13.11.11). Catalysed by tryptophan 2,3-dioxygenase: kynA (OLD84_05400).
(2) L-Formylkynurenine => L-Kynurenine. L-Formylkynurenine + H2O <=> Formate + L-Kynurenine (R01959, EC 3.5.1.9). Catalysed by arylformamidase: kynB (OLD84_05405), OLD84_16935.
(3) L-Kynurenine => 3-Hydroxy-L-kynurenine. Reaction R01960.
(4) 3-Hydroxy-L-kynurenine => 3-Hydroxyanthranilate. 3-Hydroxy-L-kynurenine + H2O <=> 3-Hydroxyanthranilate + L-Alanine (R02668, EC 3.7.1.3). Catalysed by kynureninase: kynU (OLD84_05410).
(5) 3-Hydroxyanthranilate => 2-Amino-3-carboxymuconate semialdehyde. Reaction R02665.
(6) 2-Amino-3-carboxymuconate semialdehyde => Quinolinate. Quinolinate + H2O <=> 2-Amino-3-carboxymuconate semialdehyde (R04293). Non-enzymatic.
(7) Quinolinate => Nicotinate D-ribonucleotide. Nicotinate D-ribonucleotide + Diphosphate + CO2 <=> Quinolinate + 5-Phospho-alpha-D-ribose 1-diphosphate (R03348, EC 2.4.2.19). Catalysed by nicotinate-nucleotide pyrophosphorylase (carboxylating): nadC (OLD84_15945).
(8) Nicotinate D-ribonucleotide => Deamino-NAD+. Reaction R03005.
(9) Deamino-NAD+ => NAD+. ATP + Deamino-NAD+ + Ammonia <=> AMP + Diphosphate + NAD+ (R00189, EC 6.3.1.5). Catalysed by NAD+ synthase: nadE (OLD84_11510).

Reaction sequence 9 (genes listed for only part of it):
(1) L-Valine <=> 3-Methyl-2-oxobutanoic acid. L-Valine + 2-Oxoglutarate <=> 3-Methyl-2-oxobutanoic acid + L-Glutamate (R01214, EC 2.6.1.42). Catalysed by branched-chain amino acid aminotransferase: OLD84_14010.
(2) 3-Methyl-2-oxobutanoic acid => 2-Dehydropantoate. 5,10-Methylenetetrahydrofolate + 3-Methyl-2-oxobutanoic acid + H2O <=> Tetrahydrofolate + 2-Dehydropantoate (R01226, EC 2.1.2.11). Catalysed by 3-methyl-2-oxobutanoate hydroxymethyltransferase: panB (OLD84_10085).
(3) 2-Dehydropantoate => (R)-Pantoate. Reaction R02472.
(4) New starting compound: L-Aspartate => beta-Alanine. L-Aspartate <=> beta-Alanine + CO2 (R00489, EC 4.1.1.11). Catalysed by aspartate 1-decarboxylase: OLD84_10075.
(5) (R)-Pantoate + beta-Alanine => Pantothenate. ATP + (R)-Pantoate + beta-Alanine <=> AMP + Diphosphate + Pantothenate (R02473, EC 6.3.2.1). Catalysed by pantoate--beta-alanine ligase: panC (OLD84_10080).

Reaction sequence 10 (genes listed for only part of it):
(1) UMP <=> UDP. ATP + UMP <=> ADP + UDP (R00158, EC 2.7.4.22). Catalysed by uridylate kinase: pyrH (OLD84_09175).
(2) UDP <=> UTP. ATP + UDP <=> ADP + UTP (R00156, EC 2.7.4.6). Catalysed by nucleoside-diphosphate kinase: ndk.
(3) UTP => CTP. Reaction R00571 or R00573.
(4) CTP <=> CDP. ATP + CDP <=> ADP + CTP (R00570, EC 2.7.4.6). Catalysed by nucleoside-diphosphate kinase: ndk.

Reaction sequence 11 (genes listed for only part of it):
(1) Tetrahydrofolate => 5,10-Methylenetetrahydrofolate. 5,10-Methylenetetrahydrofolate + Glycine + H2O <=> Tetrahydrofolate + L-Serine (R00945, EC 2.1.2.1). Catalysed by glycine hydroxymethyltransferase: OLD84_17165.
(2) 5,10-Methylenetetrahydrofolate <=> 5,10-Methenyltetrahydrofolate. 5,10-Methylenetetrahydrofolate + NADP+ <=> 5,10-Methenyltetrahydrofolate + NADPH (R01220, EC 1.5.1.5). Catalysed by methylenetetrahydrofolate dehydrogenase (NADP+) / methenyltetrahydrofolate cyclohydrolase: folD (OLD84_10670).
(3) 5,10-Methenyltetrahydrofolate <=> 10-Formyltetrahydrofolate. 5,10-Methenyltetrahydrofolate + H2O <=> 10-Formyltetrahydrofolate + H+ (R01655, EC 3.5.4.9). Catalysed by methylenetetrahydrofolate dehydrogenase (NADP+) / methenyltetrahydrofolate cyclohydrolase: folD.
(4) 10-Formyltetrahydrofolate => Tetrahydrofolate. Reaction R00943.

Reaction sequence 12 (genes listed for only part of it):
(1) Glycine + NAD+ => ADP-5-ethyl-4-methylthiazole-2-carboxylate. Reaction R12026.
(2) ADP-5-ethyl-4-methylthiazole-2-carboxylate => 2-(2-Carboxy-4-methylthiazol-5-yl)ethyl phosphate. Reaction R10711.
(3) New starting compound: Aminoimidazole ribotide => 4-Amino-2-methyl-5-(phosphooxymethyl)pyrimidine. Reaction R03472.
(4) 4-Amino-2-methyl-5-(phosphooxymethyl)pyrimidine => 4-Amino-5-hydroxymethyl-2-methylpyrimidine diphosphate. ATP + 4-Amino-2-methyl-5-(phosphooxymethyl)pyrimidine <=> ADP + 4-Amino-5-hydroxymethyl-2-methylpyrimidine diphosphate (R04509, EC 2.7.4.7). Catalysed by hydroxymethylpyrimidine/phosphomethylpyrimidine kinase: thiD (OLD84_03015).
(5) 4-Amino-5-hydroxymethyl-2-methylpyrimidine diphosphate + 2-(2-Carboxy-4-methylthiazol-5-yl)ethyl phosphate => Thiamin monophosphate. 4-Amino-5-hydroxymethyl-2-methylpyrimidine diphosphate + 2-(2-Carboxy-4-methylthiazol-5-yl)ethyl phosphate <=> Thiamin monophosphate + Diphosphate + CO2 (R10712, EC 2.5.1.3). Catalysed by thiamine-phosphate pyrophosphorylase: thiE (OLD84_03005).
(6) Thiamin monophosphate => Thiamin diphosphate. ATP + Thiamin monophosphate <=> ADP + Thiamin diphosphate (R00617, EC 2.7.4.16). Catalysed by thiamine-monophosphate kinase: thiL (OLD84_04705).

Reaction sequence 13 (genes listed for only part of it):
(1) Octanoyl-[acp] => [Lipoyl-carrier protein E2]-N6-octanoyl-L-lysine. Reaction R12427.
(2) [Lipoyl-carrier protein E2]-N6-octanoyl-L-lysine => Enzyme N6-(dihydrolipoyl)lysine. [Lipoyl-carrier protein E2]-N6-octanoyl-L-lysine + [Fe-S] cluster scaffold protein carrying a [4Fe-4S]2+ cluster + 2 S-Adenosyl-L-methionine + 2 Reduced [2Fe-2S] ferredoxin + 8 H+ <=> Enzyme N6-(dihydrolipoyl)lysine + [Fe-S] cluster scaffold protein + 2 Hydrogen sulfide + 4 Fe2+ + 2 L-Methionine + 2 5'-Deoxyadenosine + 2 Oxidized [2Fe-2S] ferredoxin (R12423, EC 2.8.1.8). Catalysed by lipoyl synthase: lipA (OLD84_03295).
(3) From the substrate of step 1: Octanoyl-[acp] => [Glycine cleavage system H]-N6-octanoyl-L-lysine. Reaction R12428.
(4) [Glycine cleavage system H]-N6-octanoyl-L-lysine => Dihydrolipoylprotein. [Glycine cleavage system H]-N6-octanoyl-L-lysine + [Fe-S] cluster scaffold protein carrying a [4Fe-4S]2+ cluster + 2 S-Adenosyl-L-methionine + 2 Reduced [2Fe-2S] ferredoxin + 8 H+ <=> Dihydrolipoylprotein + [Fe-S] cluster scaffold protein + 2 Hydrogen sulfide + 4 Fe2+ + 2 L-Methionine + 2 5'-Deoxyadenosine + 2 Oxidized [2Fe-2S] ferredoxin (R12424, EC 2.8.1.8). Catalysed by lipoyl synthase: lipA.

Further reactions:
* Adenylyl-[sulfur-carrier protein] => Thiocarboxy-[sulfur-carrier protein]. [Enzyme]-S-sulfanylcysteine + Adenylyl-[sulfur-carrier protein] + Reduced acceptor <=> AMP + Thiocarboxy-[sulfur-carrier protein] + [Enzyme]-cysteine + Acceptor (R07461, EC 2.8.1.4). Catalysed by tRNA uracil 4-sulfurtransferase: thiI (OLD84_12125).
* 2-Methoxy-6-all-trans-polyprenyl-1,4-benzoquinol => 5-Methoxy-2-methyl-3-(all-trans-polyprenyl)benzene-1,4-diol. S-Adenosyl-L-methionine + 2-Methoxy-6-all-trans-polyprenyl-1,4-benzoquinol <=> S-Adenosyl-L-homocysteine + 5-Methoxy-2-methyl-3-(all-trans-polyprenyl)benzene-1,4-diol (R09737, EC 2.1.1.201). Catalysed by demethylmenaquinone methyltransferase / 2-methoxy-6-polyprenyl-1,4-benzoquinol methylase: menG.
* Adenosyl cobyrinate a,c diamide => Adenosyl cobyrinate hexaamide. Adenosyl cobyrinate a,c diamide + 4 L-Glutamine + 4 ATP + 4 H2O <=> Adenosyl cobyrinate hexaamide + 4 L-Glutamate + 4 Orthophosphate + 4 ADP (R05225, EC 6.3.5.10). Catalysed by adenosylcobyric acid synthase: OLD84_02080.
* Adenosyl cobyrinate hexaamide => Adenosyl cobinamide. ATP + Adenosyl cobyrinate hexaamide + (R)-1-Aminopropan-2-ol <=> ADP + Orthophosphate + Adenosyl cobinamide (R07302, EC 6.3.1.10). Catalysed by adenosylcobinamide-phosphate synthase: cbiB (OLD84_02065).
* Adenosyl cobyrinate hexaamide => Adenosyl cobinamide phosphate. Adenosyl cobyrinate hexaamide + D-1-Aminopropan-2-ol O-phosphate + ATP <=> Adenosyl cobinamide phosphate + ADP + Orthophosphate (R06529, EC 6.3.1.10). Catalysed by adenosylcobinamide-phosphate synthase: cbiB.
* D-Fructose 6-phosphate => D-Mannose 6-phosphate. D-Mannose 6-phosphate <=> D-Fructose 6-phosphate (R00772, EC 5.3.1.8). Catalysed by mannose-6-phosphate isomerase: manA (OLD84_06220), manA (OLD84_15970).
* 7,8-Dihydroneopterin => 6-(Hydroxymethyl)-7,8-dihydropterin. 7,8-Dihydroneopterin <=> Glycolaldehyde + 6-(Hydroxymethyl)-7,8-dihydropterin (R03504, EC 4.1.2.25). Catalysed by 7,8-dihydroneopterin aldolase/epimerase/oxygenase: folB (OLD84_01135).
* 6-(Hydroxymethyl)-7,8-dihydropterin => Dihydropteroate. 6-(Hydroxymethyl)-7,8-dihydropterin + 4-Aminobenzoate <=> Dihydropteroate + H2O (R03066, EC 2.5.1.15). Catalysed by dihydropteroate synthase: folP (OLD84_01130).
* 6-Hydroxymethyl-7,8-dihydropterin diphosphate => Dihydropteroate. 6-Hydroxymethyl-7,8-dihydropterin diphosphate + 4-Aminobenzoate <=> Diphosphate + Dihydropteroate (R03067, EC 2.5.1.15). Catalysed by dihydropteroate synthase: folP.
* D-Glucose 1-phosphate => UDP-glucose. UTP + D-Glucose 1-phosphate <=> Diphosphate + UDP-glucose (R00289, EC 2.7.7.9). Catalysed by UTP--glucose-1-phosphate uridylyltransferase: galU (OLD84_16815).
* 2-Oxo-3-hydroxy-4-phosphobutanoate <=> O-Phospho-4-hydroxy-L-threonine. O-Phospho-4-hydroxy-L-threonine + 2-Oxoglutarate <=> 2-Oxo-3-hydroxy-4-phosphobutanoate + L-Glutamate (R05085, EC 2.6.1.52). Catalysed by phosphoserine aminotransferase: serC (OLD84_18660).
* Thiamin monophosphate => Thiamine. Thiamin monophosphate + H2O <=> Thiamine + Orthophosphate (R02135, EC 3.1.3.1). Catalysed by alkaline phosphatase: OLD84_15925.
* L-Glutamine => Carbamoyl phosphate. 2 ATP + L-Glutamine + HCO3- + H2O <=> 2 ADP + Orthophosphate + L-Glutamate + Carbamoyl phosphate (R00575, EC 6.3.5.5). Catalysed by carbamoyl-phosphate synthase large subunit: carB (OLD84_06730), carB (OLD84_08695).
* Orotate + 5-Phospho-alpha-D-ribose 1-diphosphate => Orotidine 5'-phosphate. Orotidine 5'-phosphate + Diphosphate <=> Orotate + 5-Phospho-alpha-D-ribose 1-diphosphate (R01870, EC 2.4.2.10). Catalysed by orotate phosphoribosyltransferase: pyrE (OLD84_08715).
* Orotidine 5'-phosphate => UMP. Orotidine 5'-phosphate <=> UMP + CO2 (R00965, EC 4.1.1.23). Catalysed by orotidine-5'-phosphate decarboxylase: pyrF (OLD84_08710).
* Iminoaspartate => Quinolinate. Quinolinate + 2 H2O + Orthophosphate <=> Iminoaspartate + Glycerone phosphate (R04292, EC 2.5.1.72). Catalysed by quinolinate synthase: nadA (OLD84_15950).
* GTP => (8S)-3',8-Cyclo-7,8-dihydroguanosine 5'-triphosphate. GTP + S-Adenosyl-L-methionine + Reduced acceptor <=> (8S)-3',8-Cyclo-7,8-dihydroguanosine 5'-triphosphate + 5'-Deoxyadenosine + L-Methionine + Acceptor (R09394, EC 4.1.99.22). Catalysed by GTP 3',8-cyclase: moaA (OLD84_02410).
* (8S)-3',8-Cyclo-7,8-dihydroguanosine 5'-triphosphate => Precursor Z. (8S)-3',8-Cyclo-7,8-dihydroguanosine 5'-triphosphate + H2O <=> Precursor Z + Diphosphate (R11372, EC 4.6.1.17). Catalysed by cyclic pyranopterin monophosphate synthase: moaC (OLD84_02480).
* 3-Aminopropanal => beta-Alanine. 3-Aminopropanal + NAD+ + H2O <=> beta-Alanine + NADH + H+ (R00904, EC 1.2.1.3). Catalysed by aldehyde dehydrogenase (NAD+): OLD84_03960, OLD84_06330, OLD84_10530, OLD84_14505, OLD84_14630.
* Fe-coproporphyrin III => Heme. Fe-coproporphyrin III + 2 S-Adenosyl-L-methionine <=> Heme + 2 CO2 + 2 5'-Deoxyadenosine + 2 L-Methionine (R12002, EC 1.3.98.6). Catalysed by AdoMet-dependent heme synthase: OLD84_07280.
* D-Ribose 5-phosphate + D-Glyceraldehyde 3-phosphate + L-Glutamine => Pyridoxal phosphate. D-Ribose 5-phosphate + D-Glyceraldehyde 3-phosphate + L-Glutamine <=> Pyridoxal phosphate + L-Glutamate + 3 H2O + Orthophosphate (R10089, EC 4.3.3.6). Catalysed by pyridoxal 5'-phosphate synthase pdxS subunit: pdxS (OLD84_00065); pyridoxal 5'-phosphate synthase pdxT subunit: pdxT (OLD84_00070).
* 7,8-Dihydroneopterin 3'-triphosphate => 7,8-Dihydroneopterin. 7,8-Dihydroneopterin 3'-triphosphate + 3 H2O <=> 7,8-Dihydroneopterin + 3 Orthophosphate (R04620, EC 3.1.3.1). Catalysed by alkaline phosphatase: OLD84_15925.
* Chorismate => 4-Amino-4-deoxychorismate. Chorismate + L-Glutamine <=> 4-Amino-4-deoxychorismate + L-Glutamate (R01716, EC 2.6.1.85). Catalysed by para-aminobenzoate synthetase / 4-amino-4-deoxychorismate lyase: pabB (OLD84_05695).
* 4-Amino-4-deoxychorismate => 4-Aminobenzoate. 4-Amino-4-deoxychorismate <=> 4-Aminobenzoate + Pyruvate (R05553, EC 4.1.3.38). Catalysed by para-aminobenzoate synthetase / 4-amino-4-deoxychorismate lyase: pabB.
* Phylloquinone => Phylloquinol. Phylloquinone + NADH + H+ <=> Phylloquinol + NAD+ (R03816, EC 1.6.5.2). Catalysed by NAD(P)H dehydrogenase (quinone): wrbA (OLD84_18140).
* Heme => Heme O. Heme + H2O + trans,trans-Farnesyl diphosphate <=> Heme O + Diphosphate (R07411, EC 2.5.1.141). Catalysed by heme o synthase: cyoE (OLD84_05300), cyoE (OLD84_08410).
* GTP => 7,8-Dihydroneopterin 3'-triphosphate. GTP + H2O <=> 7,8-Dihydroneopterin 3'-triphosphate + Formate (R00424, EC 3.5.4.16). Catalysed by GTP cyclohydrolase IB: folE2 (OLD84_09800).
* 7,8-Dihydroneopterin 3'-triphosphate => 6-Pyruvoyltetrahydropterin. 7,8-Dihydroneopterin 3'-triphosphate <=> 6-Pyruvoyltetrahydropterin + Triphosphate (R04286, EC 4.2.3.12). Catalysed by 6-pyruvoyltetrahydropterin/6-carboxytetrahydropterin synthase: queD (OLD84_14820).
* 4-Methyl-5-(2-phosphooxyethyl)thiazole + 4-Amino-5-hydroxymethyl-2-methylpyrimidine diphosphate => Thiamin monophosphate. 4-Amino-5-hydroxymethyl-2-methylpyrimidine diphosphate + 4-Methyl-5-(2-phosphooxyethyl)thiazole <=> Diphosphate + Thiamin monophosphate (R03223, EC 2.5.1.3). Catalysed by thiamine-phosphate pyrophosphorylase: thiE.
* Menaquinone => Menaquinol. Menaquinone + H+ + NADH <=> Menaquinol + NAD+ (R02964, EC 1.6.5.2). Catalysed by NAD(P)H dehydrogenase (quinone): wrbA.
* Thiamine => 5-(2-Hydroxyethyl)-4-methylthiazole + 4-Amino-5-hydroxymethyl-2-methylpyrimidine. Thiamine + H2O <=> 4-Amino-5-hydroxymethyl-2-methylpyrimidine + 5-(2-Hydroxyethyl)-4-methylthiazole + H+ (R02133, EC 3.5.99.2). Catalysed by thiaminase (transcriptional activator TenA): tenA (OLD84_07800).
* 4-Amino-5-hydroxymethyl-2-methylpyrimidine => 4-Amino-2-methyl-5-(phosphooxymethyl)pyrimidine. ATP + 4-Amino-5-hydroxymethyl-2-methylpyrimidine <=> ADP + 4-Amino-2-methyl-5-(phosphooxymethyl)pyrimidine (R03471, EC 2.7.1.49). Catalysed by hydroxymethylpyrimidine/phosphomethylpyrimidine kinase: thiD.
* 5-(2-Hydroxyethyl)-4-methylthiazole => 4-Methyl-5-(2-phosphooxyethyl)thiazole. ATP + 5-(2-Hydroxyethyl)-4-methylthiazole <=> ADP + 4-Methyl-5-(2-phosphooxyethyl)thiazole (R04448, EC 2.7.1.50). Catalysed by hydroxyethylthiazole kinase: thiM (OLD84_03010).
* Enzyme N6-(dihydrolipoyl)lysine <=> Enzyme N6-(lipoyl)lysine. Enzyme N6-(dihydrolipoyl)lysine + NAD+ <=> Enzyme N6-(lipoyl)lysine + NADH + H+ (R07618, EC 1.8.1.4). Catalysed by dihydrolipoyl dehydrogenase: lpdA (OLD84_08315), lpdA (OLD84_10590).
* Pyridoxal <=> Pyridoxal phosphate. ATP + Pyridoxal <=> ADP + Pyridoxal phosphate (R00174, EC 2.7.1.35). Catalysed by pyridoxine kinase: thiD (OLD84_03950).
* L-Methionine => S-Adenosyl-L-methionine. Orthophosphate + Diphosphate + S-Adenosyl-L-methionine <=> ATP + L-Methionine + H2O (R00177, EC 2.5.1.6). Catalysed by S-adenosylmethionine synthetase: metK (OLD84_12350).
* Nicotinate => Nicotinate D-ribonucleotide. Nicotinate D-ribonucleotide + Diphosphate + ADP + Orthophosphate <=> Nicotinate + 5-Phospho-alpha-D-ribose 1-diphosphate + ATP + H2O + H+ (R01724, EC 6.3.4.21). Catalysed by nicotinate phosphoribosyltransferase: OLD84_12210.
* Pyridoxine <=> Pyridoxine phosphate. ATP + Pyridoxine <=> ADP + Pyridoxine phosphate (R01909, EC 2.7.1.35). Catalysed by pyridoxine kinase: thiD.
* Octanoic acid => [Lipoyl-carrier protein E2]-N6-octanoyl-L-lysine. ATP + Octanoic acid + Lipoyl-carrier protein E2 <=> [Lipoyl-carrier protein E2]-N6-octanoyl-L-lysine + AMP + Diphosphate (R12429, EC 6.3.1.20). Catalysed by lipoate---protein ligase: OLD84_02150.

Other genes on the map:
* folK (OLD84_01140): 2-amino-4-hydroxy-6-hydroxymethyldihydropteridine diphosphokinase [K00950; EC 2.7.6.3]

This pathway is Biosynthesis of cofactors - Virgibacillus natechei.
KEGG pathway vnt01240
Class: Pathway map

Modules complete in this genome:
* Riboflavin biosynthesis, plants and bacteria, GTP => riboflavin/FMN/FAD (M00125)
* Adenine ribonucleotide biosynthesis, IMP => ADP,ATP (M00049)
* Menaquinone biosynthesis, chorismate (+ polyprenyl-PP) => menaquinol (M00116)
* Coenzyme A biosynthesis, pantothenate => CoA (M00120)
* Lipoic acid biosynthesis, animals and bacteria, octanoyl-ACP => dihydrolipoyl-H => dihydrolipoyl-E2 (M00883)
* Pyridoxal phosphate biosynthesis, R5P + glyceraldehyde-3P + glutamine => pyridoxal-P (M00916)
